Glycolysis/gluconeogenesis in Bacillus thuringiensis serovar thuringiensis str IS5056
Subsystem of AGORA2 Bacillus thuringiensis serovar thuringiensis str IS5056, a genome-scale metabolic model of Bacillus thuringiensis serovar thuringiensis str IS5056, version 2.01. It holds 32 reactions and 39 genes.

1. 6-phospho-beta-glucosidase, EC 3.2.1.86
   H2O + Salicin 6-phosphate -> 2-(Hydroxymethyl)phenol + D-Glucose 6-phosphate  (cytosol)
   Genes: H175_RS26390

2. alpha-D-Glucose 6-phosphate ketol-isomerase, EC 5.3.1.9
   D-Glucose 6-phosphate <-> beta-D-glucose 6-phosphate  (cytosol)
   Genes: H175_RS24740

3. beta-D-Glucose 6-phosphate ketol-isomerase, EC 5.3.1.9
   beta-D-glucose 6-phosphate <-> D-Fructose 6-phosphate  (cytosol)
   Genes: H175_RS24740

4. Phosphofructokinase, EC 2.7.1.11
   ATP + D-Fructose 6-phosphate -> ADP + D-Fructose 1,6-bisphosphate + H+  (cytosol)
   Genes: 1286404.3.4726_22.peg

5. Fructose-Bisphosphate Aldolase, EC 4.1.2.13
   D-Fructose 1,6-bisphosphate <-> Dihydroxyacetone phosphate + Glyceraldehyde 3-phosphate  (cytosol)
   Genes: 1286404.3.5500_5.peg

6. Triose-Phosphate Isomerase, EC 5.3.1.1
   Dihydroxyacetone phosphate <-> Glyceraldehyde 3-phosphate  (cytosol)
   Genes: 1286404.3.5282_45.peg

7. glyceraldehyde-3-phosphate dehydrogenase (NADP+) irreversible
   Glyceraldehyde 3-phosphate + H2O + NADP+ -> 3-Phospho-D-glycerate + 2 H+ + NADPH  (cytosol)
   Genes: H175_RS04560

8. Phosphoglycerate Kinase, EC 2.7.2.3
   3-Phospho-D-glycerate + ATP <-> 3-Phospho-D-glyceroyl phosphate + ADP  (cytosol)
   Genes: 1286404.3.5283_30.peg

9. Glyceraldehyde-3-Phosphate Dehydrogenase, EC 1.2.1.12, 1.2.1.59
   Glyceraldehyde 3-phosphate + NAD+ + phosphate <-> 3-Phospho-D-glyceroyl phosphate + H+ + NADH  (cytosol)
   Genes: 1286404.3.5284_11.peg

10. D-Glyceraldehyde-3-phosphate:NADP+ oxidoreductase(phosphorylating), EC 1.2.1.13, 1.2.1.59
   Glyceraldehyde 3-phosphate + NADP+ + phosphate <-> 3-Phospho-D-glyceroyl phosphate + H+ + NADPH  (cytosol)
   Genes: 1286404.3.4709_15.peg or 1286404.3.846_12.peg

11. Phosphoglycerate Mutase, EC 5.4.2.1, 5.4.2.11, 5.4.2.12
   D-Glycerate 2-phosphate <-> 3-Phospho-D-glycerate  (cytosol)
   Genes: 1286404.3.2455_33.peg or 1286404.3.5281_34.peg

12. Fructose-Bisphosphatase, EC 3.1.3.11
   D-Fructose 1,6-bisphosphate + H2O -> D-Fructose 6-phosphate + phosphate  (cytosol)
   Genes: 1286404.3.5138_10.peg or 1286404.3.5498_10.peg

13. Glucose-6-Phosphate Isomerase, EC 5.3.1.9
   D-Glucose 6-phosphate <-> D-Fructose 6-phosphate  (cytosol)
   Genes: 1286404.3.5017_27.peg

14. Salicin 6 phosphate glucohydrolase, EC 3.2.1.86
   H2O + Salicin 6-phosphate -> 2-(Hydroxymethyl)phenol + beta-D-glucose 6-phosphate  (cytosol)
   Genes: H175_RS26390

15. Arbutin 6-phosphate glucohydrolase, EC 3.2.1.86
   Arbutin 6-phosphate + H2O -> D-Glucose 6-phosphate + Hydroquinone  (cytosol)
   Genes: H175_RS26390

16. Arbutin 6-phosphate glucohydrolase, EC 3.2.1.86
   Arbutin 6-phosphate + H2O -> beta-D-glucose 6-phosphate + Hydroquinone  (cytosol)
   Genes: H175_RS26390

17. alcohol dehydrogenase (ethanol), EC 1.1.1.1, 1.1.1.71
   Ethanol + NAD+ <-> Acetaldehyde + H+ + NADH  (cytosol)
   Genes: H175_RS11240 or H175_RS22075 or H175_RS13470

18. Aldehyde Dehydrogenase (Acetaldehyde, NAD), EC 1.2.1.3, 1.2.1.5
   Acetaldehyde + H2O + NAD+ -> Acetate + 2 H+ + NADH  (cytosol)
   Genes: H175_RS17710 or H175_RS06460

19. Acetyl Coenzyme A Synthetase, EC 6.2.1.1
   Acetate + ATP + CoA -> Acetyl-CoA + AMP + Diphosphate  (cytosol)
   Genes: H175_RS23550

20. pyruvate dehydrogenase (dihydrolipoamide) reversible, EC 2.3.1.12
   S-Acetyldihydrolipoamide + CoA <-> Acetyl-CoA + dihydrolipoamide  (cytosol)
   Genes: H175_RS20045 or H175_RS14100

21. pyruvate dehydrogenase (dihydrolipoamide dehydrogenase), EC 1.8.1.4
   dihydrolipoamide + NAD+ -> H+ + lipoamide + NADH  (cytosol)
   Genes: H175_RS21045 or (H175_RS20040 or H175_RS32565) or H175_RS14095

22. Thiamin diphosphate carboxylase
   Acetaldehyde + Thiamine diphosphate <-> Hydroxy ethyl Thiamin diphosphate  (cytosol)
   Genes: H175_RS12260

23. aldehyde dehydrogenase D glyceraldehyde NAD
   D-Glyceraldehyde + H2O + NAD+ -> D-glycerate + 2 H+ + NADH  (cytosol)
   Genes: H175_RS17710 or H175_RS06460

24. 6-phospho-beta-glucosidase, EC 3.2.1.86
   6-Phospho-beta-D-glucosyl-(1,4)-D-glucose + H2O -> D-Glucose 6-phosphate + D-glucose  (cytosol)
   Genes: H175_RS26390

25. Hexokinase (D-Glucose:ATP), EC 2.7.1.1, 2.7.1.2
   ATP + D-glucose -> ADP + D-Glucose 6-phosphate + H+  (cytosol)
   Genes: H175_RS21550

26. Enolase, EC 4.2.1.11
   D-Glycerate 2-phosphate <-> H2O + Phosphoenolpyruvate  (cytosol)
   Genes: 1286404.3.5280_3.peg

27. Pyruvate Kinase, EC 2.7.1.40
   ADP + H+ + Phosphoenolpyruvate -> ATP + Pyruvate  (cytosol)
   Genes: 1286404.3.3331_36.peg or 1286404.3.4725_36.peg

28. L-Lactate Dehydrogenase, EC 1.1.1.27
   L-lactate + NAD+ <-> H+ + NADH + Pyruvate  (cytosol)
   Genes: H175_RS25520 or H175_RS24635 or H175_RS09725

29. fructose-1-phosphate kinase, EC 2.7.1.56
   ATP + D-Fructose 1-phosphate -> ADP + D-Fructose 1,6-bisphosphate + H+  (cytosol)
   Genes: H175_RS18485 and unknown gene

30. glucose-1-phosphate adenylyltransferase, EC 2.7.7.27
   ATP + D-Glucose 1-phosphate + H+ -> ADP alpha-D-glucoside(2-) + Diphosphate  (cytosol)
   Genes: H175_RS24610 and H175_RS24615

31. ATPD-glucose 6-phosphotransferase, EC 2.7.1.1
   ATP + beta D-glucose -> ADP + beta-D-glucose 6-phosphate + H+  (cytosol)
   Genes: H175_RS21550

32. Phosphofructokinase, EC 2.7.1.11
   ATP + D-Tagatose 6-phosphate -> ADP + H+ + D-Tagatose 1,6-biphosphate  (cytosol)
   Genes: (unknown gene and H175_RS18485) or H175_RS23230

Genes: H175_RS26390, H175_RS23550, H175_RS11240, H175_RS22075, H175_RS13470, H175_RS17710, H175_RS06460, H175_RS04560, 1286404.3.5280_3.peg, 1286404.3.5500_5.peg, 1286404.3.5138_10.peg, 1286404.3.5498_10.peg, H175_RS18485, H175_RS24740, 1286404.3.5284_11.peg, 1286404.3.4709_15.peg, 1286404.3.846_12.peg, H175_RS24610, H175_RS24615, H175_RS21550, H175_RS25520, H175_RS24635, H175_RS09725, H175_RS20045, H175_RS14100, H175_RS21045, H175_RS20040, H175_RS32565, H175_RS14095, 1286404.3.4726_22.peg, H175_RS23230, 1286404.3.5017_27.peg, 1286404.3.5283_30.peg, 1286404.3.2455_33.peg, 1286404.3.5281_34.peg, 1286404.3.3331_36.peg, 1286404.3.4725_36.peg, H175_RS12260, 1286404.3.5282_45.peg